Cardiolipin Biosynthesis CL(16:0/16:1(9Z)/22:5(7Z,10Z,13Z,16Z,19Z)/22:5(7Z,10Z,13Z,16Z,19Z)) (SMP0068546, PW069559)

Organism: Mus musculus
Category: Metabolic

Steps
1. NADH + Dihydroxyacetone phosphate + Hydrogen Ion => NAD + Glycerol 3-phosphate; catalysed by Glycerol-3-phosphate dehydrogenase [NAD(+)], cytoplasmic (Gpd1)
2. Palmityl-CoA + Glycerol 3-phosphate => Coenzyme A + LPA(16:0/0:0); catalysed by Glycerol-3-phosphate acyltransferase 1, mitochondrial (Gpam)
3. LPA(16:0/0:0) + Palmitoleyl-CoA => Coenzyme A + PA(16:0/16:1(9Z)); catalysed by 1-acyl-sn-glycerol-3-phosphate acyltransferase epsilon (Agpat5)
4. Transport: PA(16:0/16:1(9Z)) [Mitochondrial Outer Membrane] => PA(16:0/16:1(9Z)) [Mitochondrial Inner Membrane]
5. Cytidine triphosphate + PA(16:0/16:1(9Z)) => CDP-DG(16:0/16:1(9Z)) + Pyrophosphate; catalysed by Phosphatidate cytidylyltransferase 2 (Cds2); EC 2.7.7.41
6. CDP-DG(16:0/16:1(9Z)) + Glycerol 3-phosphate => PGP(16:0/16:1(9Z)) + Cytidine monophosphate; catalysed by CDP-diacylglycerol--glycerol-3-phosphate 3-phosphatidyltransferase, mitochondrial (Pgs1); EC 2.7.8.5
7. PGP(16:0/16:1(9Z)) + Water => PG(16:0/16:1(9Z)) + Phosphate; catalysed by Phosphatidylglycerophosphatase and protein-tyrosine phosphatase 1 (Ptpmt1)
8. PG(16:0/16:1(9Z)) + CDP-DG(22:5(7Z,10Z,13Z,16Z,19Z)/22:5(7Z,10Z,13Z,16Z,19Z)) => Cytidine monophosphate + CL(16:0/16:1(9Z)/22:5(7Z,10Z,13Z,16Z,19Z)/22:5(7Z,10Z,13Z,16Z,19Z)); catalysed by Cardiolipin synthase (CMP-forming) (Crls1)

Linked pathways
Glycolysis via Dihydroxyacetone phosphate

Proteins
Glycerol-3-phosphate acyltransferase 1, mitochondrial (Gpam, Q61586); Phosphatidylglycerophosphatase and protein-tyrosine phosphatase 1 (Ptpmt1, Q66GT5); CDP-diacylglycerol--glycerol-3-phosphate 3-phosphatidyltransferase, mitochondrial (Pgs1, Q8BHF7); Phosphatidate cytidylyltransferase 2 (Cds2, Q99L43); 1-acyl-sn-glycerol-3-phosphate acyltransferase epsilon (Agpat5, Q9D1E8); Cardiolipin synthase (CMP-forming) (Crls1, Q80ZM8); Glycerol-3-phosphate dehydrogenase [NAD(+)], cytoplasmic (Gpd1, P13707)

Metabolites
CDP-DG(16:0/16:1(9Z)); CDP-DG(22:5(7Z,10Z,13Z,16Z,19Z)/22:5(7Z,10Z,13Z,16Z,19Z)); CL(16:0/16:1(9Z)/22:5(7Z,10Z,13Z,16Z,19Z)/22:5(7Z,10Z,13Z,16Z,19Z)); Coenzyme A; Cytidine monophosphate; Cytidine triphosphate; Dihydroxyacetone phosphate; Glycerol 3-phosphate; Hydrogen Ion; LPA(16:0/0:0); NAD; NADH; PA(16:0/16:1(9Z)); PG(16:0/16:1(9Z)); PGP(16:0/16:1(9Z)); Palmitoleyl-CoA; Palmityl-CoA; Phosphate; Pyrophosphate; Water

Description
Cardiolipin (CL) is an important component of the inner mitochondrial membrane where it constitutes about 20% of the total lipid composition. It is essential for the optimal function of numerous enzymes that are involved in mitochondrial energy metabolism (Wikipedia). Cardiolipin biosynthesis occurs mainly in the mitochondria, but there also exists an alternative synthesis route for CDP-diacylglycerol that takes place in the endoplasmic reticulum. This second route may supplement this pathway. All membrane-localized enzymes are coloured dark green in the image. First, dihydroxyacetone phosphate (or glycerone phosphate) from glycolysis is used by the cytosolic enzyme glycerol-3-phosphate dehydrogenase [NAD(+)] to synthesize sn-glycerol 3-phosphate. Second, the mitochondrial outer membrane enzyme glycerol-3-phosphate acyltransferase esterifies an acyl-group to the sn-1 position of sn-glycerol 3-phosphate to form 1-acyl-sn-glycerol 3-phosphate (lysophosphatidic acid or LPA). Third, the enzyme 1-acyl-sn-glycerol-3-phosphate acyltransferase converts LPA into phosphatidic acid (PA or 1,2-diacyl-sn-glycerol 3-phosphate) by esterifying an acyl-group to the sn-2 position of the glycerol backbone. PA is then transferred to the inner mitochondrial membrane to continue cardiolipin synthesis. Fourth, magnesium-dependent phosphatidate cytidylyltransferase catalyzes the conversion of PA into CDP-diacylglycerol. Fifth, CDP-diacylglycerol--glycerol-3-phosphate 3-phosphatidyltransferase synthesizes phosphatidylglycerophosphate (PGP). Sixth, phosphatidylglycerophosphatase and protein-tyrosine phosphatase dephosphorylates PGP to form phosphatidylglycerol (PG). Last, cardiolipin synthase catalyzes the synthesis of cardiolipin by transferring a phosphatidyl group from a second CDP-diacylglycerol to PG. It requires a divalent metal cation cofactor.